# De Novo Triacylglycerol Biosynthesis TG(18:0/15:0/20:4(5Z,8Z,11Z,14Z)) (PW170154)

Organism: Rattus norvegicus
Category: Metabolic
Propagated by homology from PW019152

## Description
A triglyceride (TG, triacylglycerol, TAG, or triacylglyceride) is an ester derived from glycerol and three fatty acids. Triglycerides are the main constituents of body fat in humans and other animals, as well as vegetable fat. They are also present in the blood to enable the bidirectional transference of adipose fat and blood glucose from the liver, and are a major component of human skin oils. (Wikipedia) De novo biosynthesis of triglycerides is also known as the phosphatidic acid pathway, and it is mainly associated with the liver and adipose tissue. All membrane-localized enzymes are coloured dark green in the image. First, dihydroxyacetone phosphate (or glycerone phosphate) from glycolysis is used by the cytosolic enzyme glycerol-3-phosphate dehydrogenase [NAD(+)] to synthesize sn-glycerol 3-phosphate. Second, the mitochondrial outer membrane enzyme glycerol-3-phosphate acyltransferase esterifies an acyl-group to the sn-1 position of sn-glycerol 3-phosphate to form 1-acyl-sn-glycerol 3-phosphate (lysophosphatidic acid or LPA). The next three steps are localized to the endoplasmic reticulum membrane. The enzyme 1-acyl-sn-glycerol-3-phosphate acyltransferase converts LPA into phosphatidic acid (1,2-diacyl-sn-glycerol 3-phosphate) by esterifying an acyl-group to the sn-2 position of the glycerol backbone. Next, magnesium-dependent phosphatidate phosphatase catalyzes the conversion of phosphatidic acid into diacylglycerol. Last, the enzyme diacylglycerol O-acyltransferase synthesizes triacylglycerol from diacylglycerol and a fatty acyl-CoA.

## Reactions among these elements
1. Dihydroxyacetone phosphate + NADH => Glycerol 3-phosphate + NAD; catalysed by Glycerol-3-phosphate dehydrogenase [NAD(+)], cytoplasmic
2. Stearoyl-CoA + Glycerol 3-phosphate => Coenzyme A + LysoPA(18:0/0:0); catalysed by Glycerol-3-phosphate acyltransferase (Gpat2), glycerol-3-phosphate acyltransferase
3. LysoPA(18:0/0:0) + Pentadecanoyl-CoA => Coenzyme A + PA(18:0/15:0); catalysed by 1-Acyl-sn-glycerol-3-phosphate acyltransferase
4. PA(18:0/15:0) + Water => DG(18:0/15:0/0:0) + Phosphate; catalysed by Phosphatidate phosphatase
5. DG(18:0/15:0/0:0) + Arachidonyl-CoA => TG(18:0/15:0/20:4(5Z,8Z,11Z,14Z)) + Coenzyme A; catalysed by Diacylglycerol O-acyltransferase

## Proteins
Glycerol-3-phosphate dehydrogenase [NAD(+)], cytoplasmic (Gpd1, Q5I0F4)

## Metabolites
Arachidonyl-CoA; Coenzyme A; DG(18:0/15:0/0:0); Dihydroxyacetone phosphate; Glycerol 3-phosphate; Hydrogen Ion; LysoPA(18:0/0:0); NAD; NADH; PA(18:0/15:0); Pentadecanoyl-CoA; Phosphate; Stearoyl-CoA; TG(18:0/15:0/20:4(5Z,8Z,11Z,14Z)); Water